SRR9220387.asm1 (Gibbons-Lab/2021_microbiome_course_data), a genome-scale metabolic model of an organism or community that the file does not name: subsystems with one or two reactions
The model file names no subsystems; reactions are grouped by the subsystem or pathway that their identifiers have in BiGG, VMH, KEGG or MetaCyc, so a group may be only a fragment of its pathway.

1. R Propane 1 2 diol dehydratase
   (R)-Propane-1,2-diol → H2O + Propanal  (cytosol)
   Genes: k141_36_90 and k141_36_91 and k141_36_92 and k141_36_93 and k141_36_94
2. Methylmalonate-semialdehyde dehydrogenase (propanol), EC 1.2.1.87
   Coenzyme A + Nicotinamide adenine dinucleotide + Propanal → H+ + Nicotinamide adenine dinucleotide - reduced + Propanoyl-CoA  (cytosol)
   Genes: k141_26_17 or k141_36_101 or k141_89_172
Subsystem: 1 2 Propanediol Catabolism

1. 1,3-propanediol dehydrogenase
   H+ + L-Lactaldehyde + Nicotinamide adenine dinucleotide phosphate - reduced ⇌ 1,3-Propanediol + Nicotinamide adenine dinucleotide phosphate  (cytosol)
   Genes: k141_152_43
2. Manose epimerase
   D-Mannose ⇌ D-Glucose  (cytosol)
   Genes: k141_102_27
Subsystem: Alternate Carbon

1. 2-dehydropantoate formaldehyde-lyase (3-methyl-2-oxobutanoate-forming), EC 2.1.2.11, 4.1.2.12
   2-Dehydropantoate ⇌ 3-Methyl-2-oxobutanoate + Formaldehyde  (cytosol)
   Genes: k141_44_6
2. Pantoate---beta-alanine ligase, EC 6.3.2.1
   Beta-Alanine + ATP + (R)-Pantoate → AMP + H+ + (R)-Pantothenate + Diphosphate  (cytosol)
   Genes: k141_44_7
Subsystem: Pantothenate and CoA biosynthesis

1. 2 succinyl 6 hydroxy 2 4 cyclohexadiene 1 carboxylate synthase, EC 2.2.1.9, 2.5.1.64, 4.1.1.71, 4.1.3.-, 4.2.99.20
   2-Oxoglutarate + H+ + Isochorismate ⇌ 2-Succinyl-6-hydroxy-2,4-cyclohexadiene-1-carboxylate + CO2 + Pyruvate  (cytosol)
   Genes: k141_89_15
2. R05611
   All-trans-Heptaprenyl diphosphate + Isopentenyl diphosphate → All-trans-Octaprenyl diphosphate + Diphosphate  (cytosol)
   Genes: k141_152_213
Subsystem: Ubiquinone and other terpenoid-quinone biosynthesis

1. 3-Aminopropanoate 2-oxoglutarate aminotransferase
   2-Oxoglutarate + Beta-Alanine ⇌ L-Glutamate + Malonate semialdehyde  (cytosol)
   Genes: k141_37_8 or k141_96_35
Subsystem: Alanine, aspartate and glutamate metabolism

1. 3-oxoadipyl-CoA thiolase, EC 2.3.1.16, 2.3.1.174
   Coenzyme A + 3-Oxoadipyl-CoA → Acetyl-CoA + Succinyl-CoA  (cytosol)
   Genes: k141_1_9 or k141_37_185
2. 4 carboxymuconolactone decarboxylase, EC 4.1.1.44
   4-Carboxymuconolactone + H+ → 5-Oxo-4,5-dihydrofuran-2-acetate + CO2  (cytosol)
   Genes: k141_48_188
Subsystem: Benzoate degradation

1. 4-Aminobutyraldehyde:NAD+ oxidoreductase, EC 1.2.1.3
   4-Aminobutanal + H2O + Nicotinamide adenine dinucleotide phosphate ⇌ 4-Aminobutanoate + 2 H+ + Nicotinamide adenine dinucleotide phosphate - reduced  (cytosol)
   Genes: k141_156_5
Subsystem: Urea cycle and metabolism of amino groups

1. 4 hydroxy benzyl alcohol dehydrogenase
   4-Hydroxy-benzyl alcohol + Nicotinamide adenine dinucleotide ⇌ 4-Hydroxybenzaldehyde + H+ + Nicotinamide adenine dinucleotide - reduced  (cytosol)
Subsystem: Cofactor and Prosthetic Group Biosynthesis, Thiamine Metabolism

1. 6 aminopenicillanic acid transport via outer membrane porin
   6 Aminopenicillanic acid [extracellular space] ⇌ 6 Aminopenicillanic acid [periplasm]
   Genes: k141_147_166 or k141_26_97 or k141_59_9 or k141_97_145
2. Penicillin transport via outer membrane porin
   Penicillin G C16H18N2O4S [extracellular space] ⇌ Penicillin G C16H18N2O4S [periplasm]
   Genes: k141_147_166 or k141_26_97 or k141_59_9 or k141_97_145
Subsystem: penicillin breakdown

1. Acetoacetyl CoA reductase, EC 1.1.1.36
   Acetoacetyl-CoA + H+ + Nicotinamide adenine dinucleotide phosphate - reduced ⇌ (R)-3-Hydroxybutyryl-CoA + Nicotinamide adenine dinucleotide phosphate  (cytosol)
   Genes: k141_2_137
Subsystem: PHB byosynthesis

1. Phosphoacetylglucosamine mutase, EC 5.4.2.3
   N-Acetyl-D-glucosamine 6-phosphate ⇌ N-Acetyl-D-glucosamine 1-phosphate  (cytosol)
   Genes: k141_152_202
Subsystem: Aminosugars metabolism

1. Acetolactate synthase (step 2)
   2-(alpha-Hydroxyethyl)thiamine diphosphate + Pyruvate → (S)-2-Acetolactate + Thiamine diphosphate  (cytosol)
   Genes: k141_44_27 or k141_44_60 or k141_44_61
Subsystem: Amino acid metabolism: Valine, Leucine and Isoleucine biosynthesis

1. Acetoin dehydrogenase
   R Acetoin + Coenzyme A + Nicotinamide adenine dinucleotide → Acetaldehyde + Acetyl-CoA + H+ + Nicotinamide adenine dinucleotide - reduced  (cytosol)
   Genes: k141_44_25 or k141_51_109
Subsystem: Alternate Carbon, Butanediol Metabolism

1. MNXR85327, EC 3.5.1.90
   Adenosyl cobinamide + H2O ⇌ Adenosyl-cobyric acid + 1-Aminopropan-2-ol  (cytosol)
Subsystem: Vitamins & Cofactor Biosynthesis

1. 4 amino 5 hydroxymethyl 2 methylpyrimidine synthetase
   5-amino-1-(5-phospho-D-ribosyl)imidazole + H2O → 4-Amino-5-hydroxymethyl-2-methylpyrimidine + Glycolaldehyde + 0.5 O2 + Phosphate  (cytosol)
   Genes: k141_119_13
2. Biotin synthase, EC 2.8.1.6
   Dethiobiotin + 2 Sulfur → Biotin + Hydrogen sulfide  (cytosol)
   Genes: k141_74_150
Subsystem: Coenzymes and prosthetic groups

1. Phosphoribosylaminoimidazole carboxylase, EC 4.1.1.21
   5-amino-1-(5-phospho-D-ribosyl)imidazole + CO2 ⇌ 5-amino-1-(5-phospho-D-ribosyl)imidazole-4-carboxylate + H+  (cytosol)
   Genes: k141_88_47 or (k141_88_47 and k141_88_48)
Subsystem: IMP Biosynthesis

1. Branched-chain-amino-acid transaminase
   (S)-3-Methyl-2-oxopentanoate + L-Glutamate ⇌ 2-Oxoglutarate + L-Isoleucine  (cytosol)
   Genes: k141_129_6
2. D-alanine transaminase, EC 2.6.1.21
   2-Oxoglutarate + D-Alanine ⇌ D-Glutamate + Pyruvate  (cytosol)
   Genes: k141_129_6 or k141_89_96
Subsystem: Stickland Reaction

1. S-adenosylmethione:2-demthylmenaquinone methyltransferase (menaquinone 8)
   2-Demethylmenaquinone 8 + S-Adenosyl-L-methionine + H+ → S-Adenosyl-L-homocysteine + Menaquinol 8  (cytosol)
   Genes: k141_129_69
Subsystem: Ubiquinone Biosynthesis

1. Nalpha-(beta-alanyl)-L-histidine hydrolase IR
   L-Carnosine + H2O → Beta-Alanine + L-Histidine  (cytosol)
   Genes: k141_26_101
2. B alanine pyruvate aminotransferase, EC 2.6.1.18
   Beta-Alanine + Pyruvate ⇌ L-Alanine + Malonate semialdehyde  (cytosol)
   Genes: k141_74_151
Subsystem: beta-Alanine metabolism

1. ATP:pantetheine-4'-phosphate adenylyltransferase, EC 2.7.7.3
   ATP + H+ + Pantetheine 4'-phosphate → Dephospho-CoA + Diphosphate  (cytosol)
   Genes: k141_65_38
Subsystem: Cofactor and Prosthetic Group Biosynthesis, Pantothenate and CoA Biosynthesis

1. Arginase, EC 3.5.3.1
   L-Arginine + H2O → Ornithine + Urea  (cytosol)
   Genes: k141_163_33
Subsystem: Urea cycle/amino group metabolism

1. Arginine/ornithine antiporter
   L-Arginine [extracellular space] + Ornithine [cytosol] ⇌ L-Arginine [cytosol] + Ornithine [extracellular space]
   Genes: k141_48_111
Subsystem: ARG transport

1. DABA aminotransferase
   L-2,4-Diaminobutanoate + 2-Oxoglutarate + H+ ⇌ L-Aspartate 4-semialdehyde + L-Glutamate  (cytosol)
   Genes: k141_96_35
2. L aspartate semialdehyde dehydrogenase  NADP
   L-Aspartate 4-semialdehyde + H2O + Nicotinamide adenine dinucleotide phosphate → L-Aspartate + 2 H+ + Nicotinamide adenine dinucleotide phosphate - reduced  (cytosol)
   Genes: k141_37_7
Subsystem: Alternate Carbon and Nitrogen source, Ectoine Metabolism

1. Catalase, EC 1.11.1.21, 1.11.1.6
   2 Hydrogen peroxide → 2 H2O + O2  (cytosol)
   Genes: k141_4_167 or k141_9_15
2. Superoxide dismutase, EC 1.15.1.1
   2 H+ + 2 Superoxide anion → Hydrogen peroxide + O2  (cytosol)
   Genes: k141_102_60 or k141_48_59
Subsystem: ROS Detoxification

1. CDAPPA HP, EC 3.6.1.26
   CDP-Diacylglycerol Hp specific + H2O → CMP + 2 H+ + Phosphatidic acid Hp specific  (cytosol)
   Genes: k141_102_70
2. DASYN HP, EC 2.7.7.41
   CTP + H+ + Phosphatidic acid Hp specific ⇌ CDP-Diacylglycerol Hp specific + Diphosphate  (cytosol)
   Genes: k141_141_35
Subsystem: Glycerolipid Synthesis

1. MNXR26399
   Carbon monoxide + 2 Oxidized ferredoxin + H2O ⇌ CO2 + 2 Reduced ferredoxin + 2 H+  (cytosol)
   Genes: k141_39_30 and k141_39_32
Subsystem: Carbon metabolism

1. Cyanide sulfurtransferase, EC 2.8.1.1
   Hydrogen cyanide + Thiosulfate → H+ + Sulfite + Thiocyanate  (cytosol)
   Genes: k141_165_82 or k141_37_14 or k141_4_142 or k141_89_244
2. 3-Mercaptopyruvate:Cyanide Sulfurtransferase
   Mercaptopyruvate + Sulfite → Pyruvate + Thiosulfate  (cytosol)
   Genes: k141_4_142
Subsystem: Sulfite metabolism

1. Cytochrome c reductase  pqq dependent
   2 Ferricytochrome c C42H52FeN8O6S2 [cytosol] + Reduced pyrroloquinoline-quinone [periplasm] → 2 Ferrocytochrome c C42H53FeN8O6S2 [cytosol] + Pyrroloquinoline-quinone [periplasm]
2. PhenylethylalcoholPQQ oxidoreductase
   Phenylethyl alcohol + Pyrroloquinoline-quinone + H+ → Phenylacetaldehyde + Reduced pyrroloquinoline-quinone  (periplasm)
   Genes: k141_44_17
Subsystem: Aromatic Compounds Degradation, Phenylacetyl CoA Catabolom

1. DHORD3, EC 1.3.3.1
   (S)-Dihydroorotate + Menaquinone 6 → Menaquinol 6 + Orotate  (cytosol)
   Genes: k141_29_90
Subsystem: UTP/CTP de novo Synthesis

1. 1,2-Dihydroxy-1,2-dihydrophenylacetyl-CoA Hydratase/Isomerase/Ketothiolase complex
   1,2-Dihydroxy-1,2-dihydrophenylacetyl-CoA + Coenzyme A + 2 H2O → (3S)-3-Hydroxyadipyl-CoA + Acetyl-CoA + Hydrogen + H+  (cytosol)
   Genes: k141_1_12 and k141_1_19 and k141_1_9
2. 3-hydroxyadipyl-CoA dehydrogenase
   (3S)-3-Hydroxyadipyl-CoA → Hydrogen + 3-Oxoadipyl-CoA  (cytosol)
   Genes: k141_1_11 and k141_1_13
Subsystem: Phenylacetyl-CoA pathway

1. 2 5 diketo D gluconate reductase
   2,5-diketo-D-gluconate + H+ + Nicotinamide adenine dinucleotide phosphate - reduced → 2-Dehydro-D-gluconate + Nicotinamide adenine dinucleotide phosphate  (cytosol)
   Genes: k141_75_2
Subsystem: Alternate Carbon, Ascorbate and Aldarate Metabolism

1. Enolase-phosphatase E1, EC 3.1.3.77
   2,3-diketo-5-methylthio-1-phosphopentane + H2O → 1,2-Dihydroxy-5-(methylthio)pent-1-en-3-one + Phosphate  (cytosol)
Subsystem: Methionine Salvage

1. Formate dehydrogenase, EC 1.2.1.2
   Formate + Nicotinamide adenine dinucleotide → CO2 + Nicotinamide adenine dinucleotide - reduced  (cytosol)
   Genes: k141_148_59 or k141_26_59 or k141_2_65 or k141_48_128 or k141_48_194 or k141_89_206 or (k141_102_50 and k141_48_194) or (k141_102_45 and k141_102_46 and k141_102_47 and k141_102_48)
Subsystem: Methane metabolism

1. Ferredoxin---NADP+ reductase, EC 1.18.1.2
   2 Reduced ferredoxin + H+ + Nicotinamide adenine dinucleotide phosphate ⇌ 2 Oxidized ferredoxin + Nicotinamide adenine dinucleotide phosphate - reduced  (cytosol)
   Genes: k141_51_107 or (k141_29_88 and k141_51_107)
Subsystem: Photosynthesis

1. Farnesyltranstransferase, EC 2.5.1.29
   Farnesyl diphosphate + Isopentenyl diphosphate → Geranylgeranyl diphosphate + Diphosphate  (cytosol)
   Genes: k141_141_33 or k141_152_213 or k141_97_33
Subsystem: Cholesterol metabolism

1. D-glucarate transport via proton symport, reversible
   D-Glucarate [extracellular space] + H+ [extracellular space] → D-Glucarate [cytosol] + H+ [cytosol]
   Genes: k141_37_131
2. 4-aminobutyrate/glutamate antiport
   4-Aminobutanoate [cytosol] + L-Glutamate [extracellular space] ⇌ 4-Aminobutanoate [extracellular space] + L-Glutamate [cytosol]
   Genes: k141_19_17
Subsystem: Putative Transporters

1. Glucan hydrolysis by beta-1,4- and beta-1,3 glucosidase
   Beta-1,3/1,4-glucan (Barley, n=4, Glc beta1->3,4 Glc) + 3 H2O → 4 D-Glucose  (cytosol)
   Genes: k141_147_79
2. Glucan hydrolysis by beta-1,4- and beta-1,3 glucosidase
   Beta-1,3/1,4-glucan (Barley, n=6, Glc beta1->3,4 Glc) + 5 H2O → 6 D-Glucose  (cytosol)
   Genes: k141_147_79
Subsystem: Glucan Metabolism

1. Glyoxalase I; Ni-dependent, EC 4.4.1.5
   (R)-S-Lactoylglutathione ⇌ Reduced glutathione + Methylglyoxal  (cytosol)
   Genes: k141_48_64
Subsystem: Calvin cycle/Pentose phosphate pathway

1. Bidirectional [NiFe] Hydrogenase, EC 1.12.1.3, 1.12.1.5
   H+ + Nicotinamide adenine dinucleotide phosphate - reduced ⇌ Hydrogen + Nicotinamide adenine dinucleotide phosphate  (cytosol)
   Genes: k141_29_63 and k141_89_31
Subsystem: Hydrogen production

1. Trans-hexaprenyltranstransferase, EC 2.5.1.-
   All trans Hexaprenyl diphosphate + Isopentenyl diphosphate → All-trans-Heptaprenyl diphosphate + Diphosphate  (cytosol)
   Genes: k141_152_213
Subsystem: Teichoic acid biosynthesis

1. Isocitrate dehydrogenase (NAD), EC 1.1.1.286, 1.1.1.41
   Isocitrate + Nicotinamide adenine dinucleotide ⇌ 2-Oxoglutarate + CO2 + Nicotinamide adenine dinucleotide - reduced  (cytosol)
   Genes: k141_16_13
Subsystem: Citrate cycle (TCA cycle)

1. B-ketoacyl synthetase (palmitate, n-C16:0), EC 2.3.1.41, 2.3.1.85
   Acetyl-CoA + 20 H+ + 7 Malonyl CoA + 14 Nicotinamide adenine dinucleotide phosphate - reduced → 7 CO2 + 8 Coenzyme A + 6 H2O + Hexadecanoate (n-C16:0) + 14 Nicotinamide adenine dinucleotide phosphate  (cytosol)
   Genes: (k141_16_58 and k141_16_62) or (k141_16_58 and k141_16_60 and k141_16_61 and k141_96_53) or (k141_141_40 and k141_16_58 and k141_16_60 and k141_16_61 and k141_16_62 and k141_48_97)
Subsystem: Fatty acid elongation

1. Laminaribiase
   H2O + Laminaribiose → 2 D-Glucose  (cytosol)
   Genes: k141_147_79
Subsystem: Laminarine Metabolism

1. MCBTS3
   ATP + (R)-3-Hydroxybutanoate + 2 L-Lysine + 2 Nicotinamide adenine dinucleotide phosphate + 3.5 O2 + Octanoyl-CoA (n-C8:0CoA) + Salicylate + L-Serine → ADP + Carboxymycobactin T (R=8 carbon, final carbon is carboxyl group) + CO2 + Coenzyme A + 5 H2O + 2 H+ + 2 Nicotinamide adenine dinucleotide phosphate - reduced + Phosphate  (cytosol)
   Genes: k141_51_30 and k141_51_38
Subsystem: Membrane Metabolism

1. 2-C-methyl-D-erythritol 4-phosphate cytidylyltransferase
   2-C-methyl-D-erythritol 4-phosphate + CTP + H+ → 4-(cytidine 5'-diphospho)-2-C-methyl-D-erythritol + Diphosphate  (cytosol)
   Genes: k141_37_90
Subsystem: Cofactor and Prosthetic Group Biosynthesis, Terpenoid backbone biosynthesis

1. Methylmalonate-semialdehyde dehydrogenase (malonic semialdehyde), EC 1.2.1.18, 1.2.1.27
   Coenzyme A + Malonate semialdehyde + Nicotinamide adenine dinucleotide → Acetyl-CoA + CO2 + Nicotinamide adenine dinucleotide - reduced  (cytosol)
   Genes: k141_89_172
Subsystem: Inositol Metabolism

1. Mannitol dehydrogenase (fructose), EC 1.1.1.11, 1.1.1.67
   D-Mannitol + Nicotinamide adenine dinucleotide → D-Fructose + H+ + Nicotinamide adenine dinucleotide - reduced  (cytosol)
   Genes: k141_2_59
2. Mannitol dehydrogenase, EC 1.1.1.255
   D-Mannitol + Nicotinamide adenine dinucleotide ⇌ H+ + D-Mannose + Nicotinamide adenine dinucleotide - reduced  (cytosol)
   Genes: k141_2_59
Subsystem: Mannitol Metabolism

1. 5, 10 methylenetetrahydrofolate reductase NADPH, EC 1.5.1.20
   2 H+ + 5,10-Methylenetetrahydrofolate + Nicotinamide adenine dinucleotide phosphate - reduced → 5-Methyltetrahydrofolate + Nicotinamide adenine dinucleotide phosphate  (cytosol)
   Genes: k141_148_127
Subsystem: Cofactor biosynthesis: Folate biosynthesis

1. NAR_syn_2
   Reduced ferredoxin + 2 H+ + Nitrate → Oxidized ferredoxin + H2O + Nitrite  (cytosol)
   Genes: k141_48_128
2. NTRARz
   Nitrate + Reduced thioredoxin → H2O + Nitrite + Oxidized thioredoxin  (cytosol)
   Genes: k141_51_50
Subsystem: Nitrite metabolism

1. Ammomnium proton dissociation
   H+ + Ammonia ⇌ Ammonium  (cytosol)
   Genes: none (spontaneous)
Subsystem: Other

1. Nitrate transport, extracellular
   Nitrate [extracellular space] ⇌ Nitrate [cytosol]
   Genes: k141_20_5 or k141_2_70
Subsystem: NO3 transport

1. Nucleoside-triphosphatase (ATP), EC 3.6.1.15, 3.6.1.3, 3.6.1.5, 3.6.1.8, 3.6.3.1, 3.6.3.10, 3.6.3.11, 3.6.3.12, 3.6.3.14, 3.6.3.15, 3.6.3.16, 3.6.3.17, 3.6.3.18, 3.6.3.19, 3.6.3.2, 3.6.3.20, 3.6.3.21, 3.6.3.22, 3.6.3.23, 3.6.3.24, 3.6.3.25, 3.6.3.26, 3.6.3.27, 3.6.3.28, 3.6.3.29, 3.6.3.3, 3.6.3.30, 3.6.3.31, 3.6.3.32, 3.6.3.33, 3.6.3.34, 3.6.3.35, 3.6.3.36, 3.6.3.37, 3.6.3.38, 3.6.3.39, 3.6.3.4, 3.6.3.40, 3.6.3.41, 3.6.3.42, 3.6.3.43, 3.6.3.44, 3.6.3.46, 3.6.3.47, 3.6.3.48, 3.6.3.49, 3.6.3.5, 3.6.3.50, 3.6.3.51, 3.6.3.52, 3.6.3.53, 3.6.3.54, 3.6.3.6, 3.6.3.7, 3.6.3.8, 3.6.3.9, 3.6.4.1, 3.6.4.10, 3.6.4.11, 3.6.4.12, 3.6.4.13, 3.6.4.2, 3.6.4.3, 3.6.4.4, 3.6.4.5, 3.6.4.6, 3.6.4.7, 3.6.4.8, 3.6.4.9
   ATP + H2O → ADP + H+ + Phosphate  (cytosol)
   Genes: k141_2_220 or k141_44_123
2. ATP maintenance requirement, EC 3.6.1.15, 3.6.1.3, 3.6.1.5
   ATP + H2O → ADP + H+ + Phosphate  (cytosol)
Subsystem: Biomass and maintenance functions

1. PC2DHG
   Dihydrosirohydrochlorin + Nicotinamide adenine dinucleotide phosphate → H+ + Nicotinamide adenine dinucleotide phosphate - reduced + Sirohydrochlorin  (cytosol)
   Genes: k141_165_31
Subsystem: Porphyrin and chlorophyll metabolism

1. Pyruvate dehydrogenase (lipoamide), EC 1.2.4.1
   H+ + Lipoamide + Pyruvate → S-Acetyldihydrolipoamide + CO2  (cytosol)
   Genes: k141_44_27 or (k141_44_27 and k141_45_27) or (k141_26_66 and k141_44_27 and k141_45_27)
2. Pyruvate dehydrogenase (dihydrolipoamide) reversible, EC 2.3.1.12, 2.3.1.168
   S-Acetyldihydrolipoamide + Coenzyme A ⇌ Acetyl-CoA + Dihydrolipoamide  (cytosol)
   Genes: k141_44_26 or k141_45_27
Subsystem: Gluconeogenesis

1. Phosphoenolpyruvate carboxylase
   Bicarbonate + Phosphoenolpyruvate → Oxaloacetate + Phosphate  (cytosol)
   Genes: k141_9_28
Subsystem: Pyruvate metabolism/TCA Reactions

1. PHCHGS
   L 1 Pyrroline 3 hydroxy 5 carboxylate + H2O + H+ ⇌ L 4 Hydroxyglutamate semialdehyde  (cytosol)
Subsystem: Glyoxylate Biosynthesis

1. L Phenylalanine tetrahydrobiopterinoxygen oxidoreductase  Tetrahydromonapterin
   O2 + L-Phenylalanine + Tetrahydromonapterin → Dihydromonapterin + H2O + L-Tyrosine  (cytosol)
Subsystem: Aromatic Compounds Degradation, Homogentisate pathway

1. PHNO
   H2O + Nicotinamide adenine dinucleotide + Phosphonate ⇌ 3 H+ + Nicotinamide adenine dinucleotide - reduced + Phosphate  (cytosol)
   Genes: k141_148_43 or k141_148_44
Subsystem: Phosphonate and phosphate metabolism

1. 4'-Phosphopantothenate:L-cysteine ligase, EC 6.3.2.5
   D-4'-Phosphopantothenate + ATP + L-Cysteine → N-((R)-4-Phosphopantothenoyl)-L-cysteine + AMP + H+ + Diphosphate  (cytosol)
   Genes: k141_65_43
Subsystem: CoA Biosynthesis

1. Pseudouridylate synthase
   Alpha-D-Ribose 5-phosphate + Uracil → H2O + Pseudouridine 5 phosphate  (cytosol)
   Genes: k141_14_26 or k141_16_67
Subsystem: Translation

1. Pyridoxine oxidase, EC 1.1.3.12, 1.4.3.5
   O2 + Pyridoxine → Hydrogen peroxide + Pyridoxal  (cytosol)
   Genes: k141_26_60
2. Pyridoxine:NADP+ 4-oxidoreductase, EC 1.1.1.65
   H+ + Nicotinamide adenine dinucleotide phosphate - reduced + Pyridoxal → Nicotinamide adenine dinucleotide phosphate + Pyridoxine  (cytosol)
   Genes: k141_4_129 or k141_97_31
Subsystem: Vitamin B6 metabolism

1. Raffinose hydrolyzing enzyme, EC 3.2.1.26
   H2O + Raffinose → D-Fructose + Melibiose  (cytosol)
   Genes: k141_89_97
Subsystem: Raffinose Metabolism

1. Superoxide dismutase, EC 1.15.1.1
   2 H+ + 2 Superoxide anion → Hydrogen peroxide + O2  (periplasm)
   Genes: k141_48_69
Subsystem: superoxide radicals degradation

1. Succinate:fumarate antiporter
   Fumarate [extracellular space] + Succinate [cytosol] ⇌ Fumarate [cytosol] + Succinate [extracellular space]
   Genes: k141_2_243
Subsystem: FUM transport

1. Ferredoxin-sulfite reductase, EC 1.8.7.1
   6 Reduced ferredoxin + 8 H+ + Sulfite → 6 Oxidized ferredoxin + 3 H2O + Hydrogen sulfide  (cytosol)
   Genes: k141_37_107
Subsystem: Sulfur Cysteine and methionine metabolism

1. UDP-N-acetyl-D-glucosamine 2-epimerase (Hydrolysis), EC 3.2.1.183, 5.1.3.14, 5.1.3.7
   H2O + UDP-N-acetyl-D-glucosamine ⇌ N-Acetyl-D-mannosamine + H+ + UDP  (cytosol)
   Genes: k141_129_21 or k141_176_25
2. UDP-N-acetylglucosamine 4-epimerase, EC 5.1.3.2, 5.1.3.7
   UDP-N-acetyl-D-glucosamine ⇌ UDP-N-acetyl-D-galactosamine  (cytosol)
   Genes: k141_176_25 or k141_74_166
Subsystem: Aminosugar metabolism

1. Urease, EC 3.5.1.5
   H2O + 2 H+ + Urea → CO2 + 2 Ammonium  (cytosol)
   Genes: k141_37_70
Subsystem: UREA CYCLE